Butanoate metabolism in Synechococcus sp. (strain JA-2-3B'a(2-13))
Subsystem of Path2Models BMID000000140424, a genome-scale metabolic model of Synechococcus sp. (strain JA-2-3B'a(2-13)). It holds 7 reactions and 12 genes.
The model assigns no subsystems; reactions are grouped by the KEGG pathway of their KEGG reaction, so a group may be only a fragment of its pathway. Arrows are two-way because the pipeline did not curate directions.

1. Succinate-semialdehyde:NAD+ oxidoreductase, EC 1.2.1.16, 1.2.1.24
   2 H(+) + NADH(2-) + succinate(2-) <-> 4-oxobutanoate + H2O + NAD(+)  (intracellular)
   Genes: CYB_1893

2. butanal:NAD+ oxidoreductase (CoA-acylating), EC 1.2.1.10, 1.2.1.57
   H(+) + NADH(2-) + butanoyl-CoA <-> butanal + CoA + NAD(+)  (intracellular)
   Genes: CYB_0241

3. Succinate-semialdehyde:NADP+ oxidoreductase, EC 1.2.1.16, 1.2.1.79
   2 H(+) + succinate(2-) + NADPH <-> 4-oxobutanoate + H2O + NADP(+)  (intracellular)
   Genes: CYB_1893

4. Succinate:ubiquinone oxidoreductase, EC 1.3.5.1
   succinate(2-) + Ubiquinone <-> Ubiquinol + fumarate(2-)  (intracellular)
   Genes: CYB_2127 or CYB_2507

5. pyruvate:pyruvate acetaldehydetransferase (decarboxylating), EC 2.2.1.6, 4.1.3.18
   H(+) + 2 pyruvate <-> CO(2) + 2-acetyllactate  (intracellular)
   Genes: CYB_0648 or CYB_0971 or CYB_2144

6. pyruvate:ferredoxin 2-oxidoreductase (CoA-acetylating), EC 1.2.7.-, 1.2.7.1
   H(+) + CO(2) + reduced ferredoxin + acetyl-CoA(4-) <-> CoA + oxidized ferredoxin + pyruvate  (intracellular)
   Genes: CYB_0245 or CYB_0299 or CYB_0749 or CYB_1116 or CYB_1765

7. Acetyl-CoA:formate C-acetyltransferase, EC 1.97.1.4, 2.3.1.54
   CoA + pyruvate <-> acetyl-CoA(4-) + formate  (intracellular)
   Genes: CYB_0245 or CYB_0299 or CYB_0749 or CYB_1116 or CYB_1765

Genes: CYB_1893, CYB_0648, CYB_0971, CYB_2144, CYB_0245, CYB_0299, CYB_0749, CYB_1116, CYB_1765, CYB_0241, CYB_2127, CYB_2507